One subsystem of AGORA2 Cutibacterium acnes HL056PA1, a genome-scale metabolic model of Cutibacterium acnes HL056PA1, version 2.01: 15 reactions and 20 genes.

- cellobiose + H2O -> 2 D-glucose in the cytosol. 1,4-beta-D-Glucan glucohydrolase (EC 3.2.1.21), encoded by WP_002520480.1 or HMPREF9617_RS05705.
- Maltose + phosphate <-> beta D-Glucose 1-phosphate + D-glucose in the cytosol. Maltose phosphorylase (EC 2.4.1.8), encoded by HMPREF9617_RS05315 and HMPREF9617_RS05315.
- phosphate + Trehalose <-> beta D-Glucose 1-phosphate + D-glucose in the cytosol. alpha,alpha-Trehalose:orthophosphate beta-D-glucosyltransferase (EC 2.4.1.64), encoded by HMPREF9617_RS05315 and HMPREF9617_RS05315.
- 2 Sucrose <-> 1F-beta-D-Fructosylsucrose + D-glucose in the cytosol. Sucrose:sucrose 1F-beta-D-fructosyltransferase, encoded by HMPREF9617_RS10020 or WP_002516151.1.
- Glycogen + phosphate -> D-Glucose 1-phosphate in the cytosol. glycogen phosphorylase, encoded by WP_002548083.1 or HMPREF9617_RS01365.
- 3-Phospho-D-glyceroyl phosphate + D-Glucose 1-phosphate <-> 3-Phospho-D-glycerate + Alpha-D-Glucose 1,6-bisphosphate in the cytosol. 3 phospho D glyceroyl phosphate alpha D glucose 1 phosphate 6 phosphotransferase, encoded by WP_002519750.1 or HMPREF9617_RS01300 or WP_015588616.1.
- D-Glucose 6-phosphate + UDPglucose -> H+ + alpha,alpha-Trehalose 6-phosphate + UDP in the cytosol. alpha,alpha-trehalose-phosphate synthase (UDP-forming) (EC 2.4.1.15), encoded by HMPREF9617_RS06050.
- H2O + alpha,alpha-Trehalose 6-phosphate -> phosphate + Trehalose in the cytosol. trehalose-phosphatase (EC 3.1.3.12), encoded by HMPREF9617_RS06045.
- Trehalose <-> Maltose in the cytosol. maltose trehalose isomerase (EC 5.4.99.16), encoded by WP_002520323.1 or HMPREF9617_RS03830.
- Maltose + maltotriose -> D-glucose + Maltotetraose in the cytosol. Amylomaltase (maltotriose) (EC 2.4.1.25), encoded by HMPREF9617_RS10010.
- Maltose + Maltotetraose -> D-glucose + maltopentaose in the cytosol. Amylomaltase (maltotetraose) (EC 2.4.1.25), encoded by HMPREF9617_RS10010.
- Maltose + maltopentaose -> D-glucose + Maltohexaose in the cytosol. Amylomaltase (maltopentaose) (EC 2.4.1.25), encoded by HMPREF9617_RS10010.
- Maltose + Maltohexaose -> D-glucose + maltoheptaose in the cytosol. Amylomaltase (maltohexaose) (EC 2.4.1.25), encoded by HMPREF9617_RS10010.
- H2O + Maltose -> 2 D-glucose in the cytosol. Alpha-Glucosidase (EC 3.2.1.20), encoded by HMPREF9617_RS01845 or (HMPREF9617_RS10665 or WP_002520218.1).
- H2O + Trehalose -> 2 D-glucose in the cytosol. Alpha, Alpha-Trehalase (EC 3.2.1.28), encoded by HMPREF9617_RS01840 or WP_002518535.1.

Genes: HMPREF9617_RS10010, WP_002520480.1, HMPREF9617_RS05705, WP_002519750.1, HMPREF9617_RS01300, WP_015588616.1, WP_002548083.1, HMPREF9617_RS01365, HMPREF9617_RS01845, HMPREF9617_RS10665, WP_002520218.1, HMPREF9617_RS05315, WP_002520323.1, HMPREF9617_RS03830, HMPREF9617_RS10020, WP_002516151.1, HMPREF9617_RS06045, HMPREF9617_RS06050, HMPREF9617_RS01840, WP_002518535.1

Subsystem: Starch and sucrose metabolism